Pathway: ABC transporters - Xanthomonas sp. CPBF 426
KEGG pathway xaz02010
Organism: Xanthomonas sp. CPBF 426 (Prokaryotes > Bacteria > other Gammaproteobacteria > Xanthomonas)
The steps and any description are KEGG's general ones. This genome's genes are matched to them by orthology.
Only part of this genome's gene assignments is listed here.
Class: Environmental Information Processing > Membrane transport

## Interactions and regulation (reference wiring, genes placed by orthology)
  Sulfate/Thiosulfate is linked to cysT (relation type not given).
  Orthophosphate is linked to the complex of pstA + pstC + pstS (relation type not given).
  Molybdate is linked to modA (relation type not given).
  Lipopolysaccharide is linked to the complex of lptB + lptG + lptF (relation type not given).
  Heme is linked to the complex of ccmA + ccmB (relation type not given).
  Maltose/Maltodextrin is linked to ugpC (relation type not given).
  Galactose oligosaccharide/Cyclomaltodextrin/Maltodextrin is linked to ugpC (relation type not given).
  Melibiose/Raffinose/Isomaltotriose is linked to ugpC (relation type not given).
  Mannitol/D-Sorbitol is linked to ugpC (relation type not given).
  Sucrose/Maltose/alpha,alpha-Trehalose is linked to ugpC (relation type not given).
  Cellobiose is linked to ugpC (relation type not given).
  alpha-1,5-L-Arabinobiose/alpha-1,5-L-Arabinotriose/alpha-1,5-L-Arabinotetraose is linked to ugpC (relation type not given).
  Chitobiose is linked to ugpC (relation type not given).
  D-Glucose/D-Mannose is linked to ugpC (relation type not given).

## Genes
  modA (XSP_003082): molybdate transport system substrate-binding protein [K02020]
  pstC (XSP_001615): phosphate transport system permease protein [K02037]
  pstA (XSP_001614): phosphate transport system permease protein [K02038]
  pstS (XSP_001616): phosphate transport system substrate-binding protein [K02040]
  pstS (XSP_001617): phosphate transport system substrate-binding protein [K02040]
  cysT (XSP_001001): sulfate/thiosulfate transport system permease protein [K02046]
  ccmA (XSP_002244): heme exporter protein A [K02193; EC 7.6.2.5]
  ccmB (XSP_002245): heme exporter protein B [K02194]
  ccmD (XSP_001737): heme exporter protein D [K02196]
  ccmD (XSP_002247): heme exporter protein D [K02196]
  lptB (XSP_002781): lipopolysaccharide export system ATP-binding protein [K06861; EC 7.5.2.5]
  lptF (XSP_003299): lipopolysaccharide export system permease protein [K07091]
  ftsE (XSP_003679): cell division transport system ATP-binding protein [K09812]
  ugpC (XSP_002168): multiple sugar transport system ATP-binding protein [K10112; EC 7.5.2.-]
  lptG (XSP_003298): lipopolysaccharide export system permease protein [K11720]
  cydC (XSP_002256): ATP-binding cassette, subfamily C, bacterial CydC [K16012]
  cydD (XSP_002257): ATP-binding cassette, subfamily C, bacterial CydD [K16013]
  XSP_002632: ABC transporter ATP-binding protein [K18893]
